# Nitrogen cycle - Salmonella sp. SSDFZ69
KEGG pathway salz01310
Organism: Salmonella sp. SSDFZ69 (Prokaryotes > Bacteria > Enterobacteria > Salmonella)
Projected from a reference pathway through KEGG orthologs, so not all of it need apply to this organism.
Class: Pathway map

Dissimilatory nitrate reduction, nitrate => ammonia (module M00530, complete in this genome)
Step 1: Nitrate => Nitrite. Nitrite + Acceptor + H2O <=> Nitrate + Reduced acceptor (R00798, EC 1.7.99.-). Catalysed by nitrate reductase / nitrite oxidoreductase, alpha subunit: EOS98_10410, EOS98_11505; nitrate reductase / nitrite oxidoreductase, beta subunit: narH (EOS98_10415), narH (EOS98_11500); nitrate reductase gamma subunit: narI (EOS98_10425), narI (EOS98_11490); nitrate reductase (cytochrome): napA (EOS98_07725); nitrate reductase (cytochrome), electron transfer subunit: EOS98_07740. Alternatively: Nitrate + Hydroquinone <=> Nitrite + Quinone + H2O (R09497, EC 1.7.5.1). Catalysed by nitrate reductase / nitrite oxidoreductase, alpha subunit: EOS98_10410, EOS98_11505; nitrate reductase / nitrite oxidoreductase, beta subunit: narH; nitrate reductase gamma subunit: narI. Alternatively: 2 Ferrocytochrome + Nitrate <=> 2 Ferricytochrome + Nitrite + H2O (R03071, EC 1.9.6.1). Catalysed by nitrate reductase (cytochrome): napA.
Step 2: Nitrite => Ammonia. Ammonia + 3 NAD+ + 2 H2O <=> Nitrite + 3 NADH + 3 H+ (R00787, EC 1.7.1.15). Catalysed by nitrite reductase (NADH) large subunit: EOS98_01905; nitrite reductase (NADH) small subunit: nirD (EOS98_01900). Alternatively: Ammonia + 2 H2O + 6 Ferricytochrome c <=> Nitrite + 6 Ferrocytochrome c + 6 H+ (R05712, EC 1.7.2.2). Catalysed by nitrite reductase (cytochrome c-552): nrfA (EOS98_20935).

Modules complete in this genome
* Dissimilatory nitrate reduction, nitrate => ammonia (M00530)
